BiGGr 562_34018: Methionine Metabolism
Organism: Escherichia coli (genome 562.34018)
14 reactions and 9 genes.
The model file names no subsystems; reactions are grouped by the subsystem or pathway that their identifiers have in BiGG, VMH, KEGG or MetaCyc, so a group may be only a fragment of its pathway.

1. homoserine O-succinyltransferase (HSST), EC 2.3.1.46
   L-homoserine + succinyl-CoA(5-) -> coenzyme A(4-) + O-succinyl-L-homoserinate(1-)  (cytosol)
   Genes: NCNIDKKO_05549

2. L-amino acid N-acyltransferase (METNA)
   acetyl-CoA(4-) + L-methionine <-> N-acetyl-L-methionine(1-) + coenzyme A(4-) + hydron  (cytosol)
   Genes: NCNIDKKO_03319

3. O-succinylhomoserine lyase (L-cysteine) (SHSL1), EC 2.5.1.48
   L-cysteine zwitterion + O-succinyl-L-homoserinate(1-) -> L-cystathionine + hydron + succinate(2-)  (cytosol)
   Genes: NCNIDKKO_05637

4. cystathionine b-lyase (CYSTL), EC 4.4.1.8
   L-cystathionine + H2O -> L-homocysteine zwitterion + ammonium + pyruvate  (cytosol)
   Genes: NCNIDKKO_00850 or NCNIDKKO_03479

5. homocysteine S-methyltransferase (HCYSMT), EC 2.1.1, 2.1.1.10
   (S)-S-adenosyl-L-methionine + L-homocysteine zwitterion -> S-adenosyl-L-homocysteine zwitterion + hydron + L-methionine  (cytosol)
   Genes: GAP

6. S-adenosylhomocysteine nucleosidase (AHCYSNS), EC 3.2.2.9
   S-adenosyl-L-homocysteine zwitterion + H2O -> adenine + S-(5-deoxy-D-ribos-5-yl)-L-homocysteine  (cytosol)
   Genes: NCNIDKKO_01727

7. S-ribosylhomocysteine cleavage enzyme (RHCCE), EC 4.4.1.21
   S-(5-deoxy-D-ribos-5-yl)-L-homocysteine -> (S)-4,5-dihydroxypentane-2,3-dione + L-homocysteine zwitterion  (cytosol)
   Genes: NCNIDKKO_04831

8. 4,5-dihydroxy-2,3-pentanedione cyclization (spontaneous) (DHPTDCs2)
   (S)-4,5-dihydroxypentane-2,3-dione -> (2R,4S)-2-methyl-2,4-dihydroxydihydrofuran-3-one  (cytosol)
   Genes: none (spontaneous)

9. (2R,4S)-2-methyl-2,3,3,4-tetrahydroxytetrahydrofuran synthesis (spontaneous) (MTHTHFSs)
   H2O + (2R,4S)-2-methyl-2,4-dihydroxydihydrofuran-3-one -> (2R,4S)-2-methyltetrahydrofuran-2,3,3,4-tetrol  (cytosol)
   Genes: none (spontaneous)

10. autoinducer-2 kinase (AI2K)
   ATP(4-) + (S)-4,5-dihydroxypentane-2,3-dione -> ADP(3-) + (2S)-2-hydroxy-3,4-diketopentyl phosphate(2-) + hydron  (cytosol)
   Genes: GAP

11. Homocysteine Methyltransferase (HCYSMT2), EC 2.1.1.10
   L-homocysteine zwitterion + S-methyl-L-methionine -> hydron + 2 L-methionine  (cytosol)
   Genes: GAP

12. methionine adenosyltransferase (METAT), EC 2.5.1.6
   ATP(4-) + H2O + L-methionine -> (S)-S-adenosyl-L-methionine + phosphate + diphosphate(3-)  (cytosol)
   Genes: NCNIDKKO_05200

13. methionine oxidation (spontaneous) (METOX1s)
   hydrogen peroxide + L-methionine -> H2O + L-methionine (S)-S-oxide  (cytosol)
   Genes: none (spontaneous)

14. methionine oxidation 2 (spontaneous) (METOX2s)
   hydrogen peroxide + L-methionine -> H2O + L-methionine (R)-S-oxide  (cytosol)
   Genes: none (spontaneous)

Genes: NCNIDKKO_05549, NCNIDKKO_04831, NCNIDKKO_05200, NCNIDKKO_01727, NCNIDKKO_00850, NCNIDKKO_03479, NCNIDKKO_05637, NCNIDKKO_03319, GAP